L-carnitine degradation I in an organism or community that the file does not name
Subsystem of HS (PaulineGHG/aucomana), a genome-scale metabolic model of an organism or community that the file does not name. It holds 4 reactions and 4 genes.

1. putative crotonobetaine/carnitine-CoA ligase (LCARNCOALIG-RXN)
   CoA + L-carnitine + ATP => diphosphate + (R)-carnitinyl-CoA + AMP  (cytosol)
   Genes: EcHS_A0041

2. carnitinyl-CoA dehydratase (CARNDETRU-RXN)
   (R)-carnitinyl-CoA <=> H2O + crotonobetainyl-CoA  (cytosol)
   Genes: EcHS_A0040

3. crotonobetainyl-CoA dehydrogenase (CROBETREDUCT-RXN)
   crotonobetainyl-CoA + a reduced electron-transfer flavoprotein => γ-butyrobetainyl-CoA + an oxidized electron-transfer flavoprotein + H+  (cytosol)
   Genes: EcHS_A0043

4. crotonobetainyl-CoA:carnitine CoA-transferase (RXN0-3601)
   γ-butyrobetainyl-CoA + L-carnitine => γ-butyrobetaine + (R)-carnitinyl-CoA  (cytosol)
   Genes: EcHS_A0042